One subsystem of Achromobacter xylosoxidans GCA_044069285.1 (cristalzucsd/Achromobacter_xylosoxidans), a genome-scale metabolic model of Achromobacter xylosoxidans: 11 reactions and 23 genes.
The model file names no subsystems; reactions are grouped by the subsystem or pathway that their identifiers have in BiGG, VMH, KEGG or MetaCyc, so a group may be only a fragment of its pathway.

1. Fumarase, EC 4.2.1.2
   Fumarate + H2O ⇌ L-Malate  (cytoplasm)
   Genes: G_MFH7109054__46__1 [MFH7109054.1] or G_MFH7109054__46__1 [MFH7109054.1] or G_MFH7109054__46__1 [MFH7109054.1]
   Rhea 12463, 12461; KEGG R01082; MetaNetX MNXR99705

2. Malate dehydrogenase, EC 1.1.1.37, 1.1.1.299
   NAD+ + L-Malate ⇌ H+ + Oxaloacetate + NADH  (cytoplasm)
   Genes: G_MFH7111330__46__1 [MFH7111330.1] or G_MFH7111799__46__1 [MFH7111799.1] or G_MFH7106224__46__1 [MFH7106224.1] or G_MFH7110740__46__1 [MFH7110740.1]
   Rhea 21432, 21433; KEGG R00342; MetaNetX MNXR101439

3. Citrate synthase, EC 2.3.3.16, 2.3.3.1, 2.3.3.3
   Acetyl-CoA + H2O + Oxaloacetate → H+ + Citrate + CoA  (cytoplasm)
   Genes: G_MFH7111806__46__1 [MFH7111806.1]
   Rhea 16847, 16846; KEGG R00351; MetaNetX MNXR96920

4. Aconitase (half-reaction A, Citrate hydro-lyase), EC 4.2.1.3
   Citrate ⇌ H2O + Cis-Aconitate  (cytoplasm)
   Genes: G_MFH7108723__46__1 [MFH7108723.1] or G_MFH7111866__46__1 [MFH7111866.1] or G_MFH7111100__46__1 [MFH7111100.1]
   Rhea 10230, 10229; KEGG R01325; MetaNetX MNXR95386

5. Aconitase (half-reaction B, Isocitrate hydro-lyase), EC 4.2.1.3
   H2O + Cis-Aconitate ⇌ Isocitrate  (cytoplasm)
   Genes: G_MFH7108723__46__1 [MFH7108723.1] or G_MFH7111866__46__1 [MFH7111866.1] or G_MFH7111100__46__1 [MFH7111100.1]
   Rhea 22145, 22144; KEGG R01900; MetaNetX MNXR95387

6. Isocitrate dehydrogenase (NADP), EC 1.1.1.42
   NADP+ + Isocitrate ⇌ 2-Oxoglutarate + NADPH + CO2  (cytoplasm)
   Genes: G_MFH7107355__46__1 [MFH7107355.1] or G_MFH7109252__46__1 [MFH7109252.1]
   Rhea 19629, 19630; KEGG R00267; MetaNetX MNXR100781

7. 2-Oxogluterate dehydrogenase, EC 1.2.1.52, 2.3.1.61, 1.8.1.4, 1.2.4.2
   2-Oxoglutarate + NAD+ + CoA → NADH + CO2 + Succinyl-CoA  (cytoplasm)
   Genes: G_MFH7110165__46__1 [MFH7110165.1] or G_MFH7110166__46__1 [MFH7110166.1] or (G_MFH7110167__46__1 [MFH7110167.1] and G_MFH7106712__46__1 [MFH7106712.1] and G_MFH7106762__46__1 [MFH7106762.1] and G_MFH7107006__46__1 [MFH7107006.1] and G_MFH7107955__46__1 [MFH7107955.1])
   Rhea 27789, 27788; KEGG R08549; MetaNetX MNXR95655

8. Succinyl-CoA synthetase (ADP-forming), EC 6.2.1.5
   ATP + Succinate + CoA ⇌ ADP + Phosphate + Succinyl-CoA  (cytoplasm)
   Genes: G_MFH7110368__46__1 [MFH7110368.1] and G_MFH7110369__46__1 [MFH7110369.1]
   Rhea 17664, 17663; KEGG R00405; MetaNetX MNXR104635

9. Malate oxidase, EC 1.1.5.4
   O2 + L-Malate → Hydrogen peroxide + Oxaloacetate  (cytoplasm)
   Genes: G_MFH7107274__46__1 [MFH7107274.1]
   Rhea 10513, 10512; KEGG R00360; MetaNetX MNXR101715

10. Malate dehydrogenase (ubiquinone 8 as acceptor)
   L-Malate + Ubiquinone-8 → Ubiquinol-8 + Oxaloacetate  (cytoplasm)
   Genes: G_MFH7107274__46__1 [MFH7107274.1]
   Rhea 29084, 29086; MetaNetX MNXR101440

11. Fumarate reductase, EC 1.3.99.1
   Fumarate + 2-Demethylmenaquinol 8 → 2-Demethylmenaquinone 8 + Succinate  (cytoplasm)
   Genes: G_MFH7111259__46__1 [MFH7111259.1] or G_MFH7107921__46__1 [MFH7107921.1] or G_MFH7107921__46__1 [MFH7107921.1]
   MetaNetX MNXR99639

Genes: G_MFH7111806__46__1, G_MFH7107355__46__1, G_MFH7109252__46__1, G_MFH7111330__46__1, G_MFH7111799__46__1, G_MFH7106224__46__1, G_MFH7110740__46__1, G_MFH7110165__46__1, G_MFH7110166__46__1, G_MFH7110167__46__1, G_MFH7106712__46__1, G_MFH7106762__46__1, G_MFH7107006__46__1, G_MFH7107955__46__1, G_MFH7108723__46__1, G_MFH7111866__46__1, G_MFH7111100__46__1, G_MFH7109054__46__1, G_MFH7107274__46__1, G_MFH7110368__46__1, G_MFH7110369__46__1, G_MFH7111259__46__1, G_MFH7107921__46__1

Subsystem: Citric Acid Cycle